Pathway: Glycine, serine and threonine metabolism - Salmonella enterica subsp. enterica serovar Typhimurium U288
KEGG pathway setu00260
Organism: Salmonella enterica subsp. enterica serovar Typhimurium U288 (Prokaryotes > Bacteria > Enterobacteria > Salmonella)
The steps and any description are KEGG's general ones. This genome's genes are matched to them by orthology.
Only part of this genome's gene assignments is listed here.
Class: Metabolism > Amino acid metabolism

Serine is derived from 3-phospho-D-glycerate, an intermediate of glycolysis, and glycine is derived from serine. Threonine is an essential amino acid, which animals cannot synthesize. In bacteria and plants, threonine is derived from aspartate.

Threonine biosynthesis, aspartate => homoserine => threonine (module M00018, complete in this genome):
1. L-Aspartate => 4-Phospho-L-aspartate. ATP + L-Aspartate <=> ADP + 4-Phospho-L-aspartate (R00480, EC 2.7.2.4). Catalysed by aspartate kinase: STU288_21195; bifunctional aspartokinase / homoserine dehydrogenase 1: thrA (STU288_00005); bifunctional aspartokinase / homoserine dehydrogenase 2: metL (STU288_20660).
2. 4-Phospho-L-aspartate => L-Aspartate 4-semialdehyde. L-Aspartate 4-semialdehyde + Orthophosphate + NADP+ <=> 4-Phospho-L-aspartate + NADPH + H+ (R02291, EC 1.2.1.11). Catalysed by aspartate-semialdehyde dehydrogenase: STU288_17885.
3. L-Aspartate 4-semialdehyde <=> L-Homoserine. L-Homoserine + NAD+ <=> L-Aspartate 4-semialdehyde + NADH + H+ (R01773, EC 1.1.1.3). Catalysed by bifunctional aspartokinase / homoserine dehydrogenase 1: thrA; bifunctional aspartokinase / homoserine dehydrogenase 2: metL. Alternatively: L-Homoserine + NADP+ <=> L-Aspartate 4-semialdehyde + NADPH + H+ (R01775, EC 1.1.1.3). Catalysed by bifunctional aspartokinase / homoserine dehydrogenase 1: thrA; bifunctional aspartokinase / homoserine dehydrogenase 2: metL.
4. L-Homoserine => O-Phospho-L-homoserine. ATP + L-Homoserine <=> ADP + O-Phospho-L-homoserine (R01771, EC 2.7.1.39). Catalysed by homoserine kinase: STU288_00010.
5. O-Phospho-L-homoserine => L-Threonine. O-Phospho-L-homoserine + H2O <=> L-Threonine + Orthophosphate (R01466, EC 4.2.3.1). Catalysed by threonine synthase: STU288_00015.

Serine biosynthesis, glycerate-3P => serine (module M00020, complete in this genome):
1. 3-Phospho-D-glycerate <=> 3-Phosphonooxypyruvate. 3-Phospho-D-glycerate + NAD+ <=> 3-Phosphonooxypyruvate + NADH + H+ (R01513, EC 1.1.1.95). Catalysed by D-3-phosphoglycerate dehydrogenase / 2-oxoglutarate reductase: STU288_15495.
2. 3-Phosphonooxypyruvate <=> O-Phospho-L-serine. O-Phospho-L-serine + 2-Oxoglutarate <=> 3-Phosphonooxypyruvate + L-Glutamate (R04173, EC 2.6.1.52). Catalysed by phosphoserine aminotransferase: STU288_09720.
3. O-Phospho-L-serine => L-Serine. O-Phospho-L-serine + H2O <=> L-Serine + Orthophosphate (R00582, EC 3.1.3.3). Catalysed by phosphoserine phosphatase: serB (STU288_22950).

Glycine cleavage system (module M00621, complete in this genome):
1. Glycine + Lipoylprotein <=> [Protein]-S8-aminomethyldihydrolipoyllysine + CO2 (R03425, EC 1.4.4.2). Catalysed by glycine cleavage system P protein (glycine dehydrogenase): STU288_15450.
2. [Protein]-S8-aminomethyldihydrolipoyllysine + Tetrahydrofolate <=> Dihydrolipoylprotein + 5,10-Methylenetetrahydrofolate + Ammonia (R04125, EC 2.1.2.10). Catalysed by glycine cleavage system T protein (aminomethyltransferase): gcvT (STU288_15460).
3. Dihydrolipoylprotein => Lipoylprotein. Dihydrolipoylprotein + NAD+ <=> Lipoylprotein + NADH + H+ (R03815, EC 1.8.1.4). Catalysed by dihydrolipoyl dehydrogenase: STU288_00780.
4. From the substrate of step 2: Glycine + Tetrahydrofolate => Ammonia + 5,10-Methylenetetrahydrofolate. Glycine + Tetrahydrofolate + NAD+ <=> 5,10-Methylenetetrahydrofolate + Ammonia + CO2 + NADH + H+ (R01221, EC 1.4.1.27). Catalysed by glycine cleavage system P protein (glycine dehydrogenase): STU288_15450; dihydrolipoyl dehydrogenase: STU288_00780; glycine cleavage system T protein (aminomethyltransferase): gcvT; glycine cleavage system H protein: STU288_15455.

Further reactions:
- Glycine <=> L-Serine. 5,10-Methylenetetrahydrofolate + Glycine + H2O <=> Tetrahydrofolate + L-Serine (R00945, EC 2.1.2.1). Catalysed by glycine hydroxymethyltransferase: glyA (STU288_09135).
- L-Serine => Pyruvate. L-Serine <=> Pyruvate + Ammonia (R00220, EC 4.3.1.17, 4.3.1.19). Catalysed by L-serine dehydratase: STU288_05495, STU288_07365, STU288_15030, STU288_16410; threonine dehydratase: STU288_16430, STU288_19715.
- L-Threonine <=> Glycine. L-Threonine <=> Glycine + Acetaldehyde (R00751, EC 4.1.2.48). Catalysed by threonine aldolase: STU288_09920.
- Glycine <=> L-2-Amino-3-oxobutanoic acid. Acetyl-CoA + Glycine <=> CoA + L-2-Amino-3-oxobutanoic acid (R00371, EC 2.3.1.29). Catalysed by glycine C-acetyltransferase: STU288_18740.
- Glycine <=> L-Allothreonine. L-Allothreonine <=> Glycine + Acetaldehyde (R06171, EC 4.1.2.48). Catalysed by threonine aldolase: STU288_09920.
- L-Allothreonine => L-2-Amino-3-oxobutanoic acid. L-Allothreonine + NADP+ <=> L-2-Amino-3-oxobutanoic acid + NADPH + H+ (R10851, EC 1.1.1.381). Catalysed by 3-hydroxy acid dehydrogenase / malonic semialdehyde reductase: STU288_03875.
- L-Threonine => 2-Oxobutanoate. L-Threonine <=> 2-Oxobutanoate + Ammonia (R00996, EC 4.3.1.19). Catalysed by threonine dehydratase: STU288_16430, STU288_19715.
- L-Threonine => L-2-Amino-3-oxobutanoic acid. L-Threonine + NAD+ <=> L-2-Amino-3-oxobutanoic acid + NADH + H+ (R01465, EC 1.1.1.103). Catalysed by threonine 3-dehydrogenase: tdh (STU288_18735).
- L-Serine <=> D-Serine (R00589, EC 5.1.1.10). Catalysed by amino-acid racemase: STU288_15240.
- D-Serine <=> Pyruvate. D-Serine <=> Pyruvate + Ammonia (R00221, EC 4.3.1.18). Catalysed by D-serine dehydratase: STU288_19215.
- L-Serine => Phosphatidylserine. CDP-diacylglycerol + L-Serine <=> CMP + Phosphatidylserine (R01800, EC 2.7.8.8). Catalysed by CDP-diacylglycerol---serine O-phosphatidyltransferase: pssA (STU288_01275).
- L-Serine => L-Tryptophan. L-Serine + Indoleglycerol phosphate <=> L-Tryptophan + D-Glyceraldehyde 3-phosphate + H2O (R02722, EC 4.2.1.20). Catalysed by tryptophan synthase alpha chain: trpA (STU288_05015); tryptophan synthase beta chain: STU288_05010.
- D-Glycerate <=> Hydroxypyruvate. D-Glycerate + NAD+ <=> Hydroxypyruvate + NADH + H+ (R01388, EC 1.1.1.81). Catalysed by glyoxylate/hydroxypyruvate/2-ketogluconate reductase: STU288_18420; glyoxylate/hydroxypyruvate reductase: ghrA (STU288_02005).
- D-Glycerate <=> Hydroxypyruvate. D-Glycerate + NADP+ <=> Hydroxypyruvate + NADPH + H+ (R01392, EC 1.1.1.79, 1.1.1.81). Catalysed by glyoxylate/hydroxypyruvate/2-ketogluconate reductase: STU288_18420; glyoxylate/hydroxypyruvate reductase: ghrA.
- D-Glycerate => 2-Phospho-D-glycerate. D-Glycerate + ATP <=> 2-Phospho-D-glycerate + ADP (R08572, EC 2.7.1.165). Catalysed by glycerate 2-kinase: STU288_11745, STU288_14975, STU288_16440.
- 2-Phospho-D-glycerate <=> 3-Phospho-D-glycerate (R01518, EC 5.4.2.11, 5.4.2.12). Catalysed by 2,3-bisphosphoglycerate-dependent phosphoglycerate mutase: gpmA (STU288_10555); 2,3-bisphosphoglycerate-independent phosphoglycerate mutase: STU288_18715; 2,3-bisphosphoglycerate-dependent phosphoglycerate mutase: STU288_22985.

Modules complete in this genome:
- Serine biosynthesis, glycerate-3P => serine (M00020)
- Threonine biosynthesis, aspartate => homoserine => threonine (M00018)
- Glycine cleavage system (M00621)
